# Biosynthesis of secondary metabolites - Marinitoga piezophila (part 2 of 2)
KEGG pathway mpz01110
Organism: Marinitoga piezophila (Prokaryotes > Bacteria > Thermotogota > Marinitoga)
Projected from a reference pathway through KEGG orthologs, so not all of it need apply to this organism.

Further reactions:
- L-Glutamate <=> 2-Oxoglutarate. 2 L-Glutamate + NADP+ <=> L-Glutamine + 2-Oxoglutarate + NADPH + H+ (R00114, EC 1.4.1.13). Catalysed by glutamate synthase (NADPH) small chain: Marpi_0625.
- L-Glutamate <=> L-Glutamyl 5-phosphate. ATP + L-Glutamate <=> ADP + L-Glutamyl 5-phosphate (R00239, EC 2.7.2.11). Catalysed by glutamate 5-kinase: Marpi_1972.
- 3-Phospho-D-glycerate <=> 3-Phospho-D-glyceroyl phosphate. ATP + 3-Phospho-D-glycerate <=> ADP + 3-Phospho-D-glyceroyl phosphate (R01512, EC 2.7.2.3). Catalysed by phosphoglycerate kinase: Marpi_0112.
- L-Serine <=> Pyruvate. L-Serine <=> Pyruvate + Ammonia (R00220, EC 4.3.1.17). Catalysed by L-serine dehydratase: Marpi_1126, Marpi_1127.
- L-Serine <=> O-Phospho-L-serine. O-Phospho-L-serine + H2O <=> L-Serine + Orthophosphate (R00582, EC 3.1.3.3). Catalysed by phosphoserine phosphatase: Marpi_1065.
- L-Serine <=> L-Cysteine. L-Serine + Hydrogen sulfide <=> L-Cysteine + H2O (R00891, EC 4.2.1.22). Catalysed by cystathionine beta-synthase: Marpi_1110.
- L-Serine <=> L-Cystathionine. L-Serine + L-Homocysteine <=> L-Cystathionine + H2O (R01290, EC 4.2.1.22). Catalysed by cystathionine beta-synthase: Marpi_1110.
- L-Cystathionine <=> L-Homocysteine. L-Cystathionine + H2O <=> L-Homocysteine + Ammonia + Pyruvate (R01286, EC 4.4.1.13). Catalysed by cysteine-S-conjugate beta-lyase: Marpi_1476.
- L-Homocysteine <=> L-Methionine. 5-Methyltetrahydrofolate + L-Homocysteine <=> Tetrahydrofolate + L-Methionine (R00946, EC 2.1.1.13). Catalysed by 5-methyltetrahydrofolate--homocysteine methyltransferase: Marpi_1569.
- 2-(2'-Methylthio)ethylmalic acid <=> 3-(2'-Methylthio)ethylmalic acid (R08620, EC 4.2.1.170). Catalysed by 3-isopropylmalate/(R)-2-methylmalate dehydratase large subunit: Marpi_1976.
- 2-Oxo-5-methylthiopentanoic acid <=> Homomethionine. 2-Oxo-5-methylthiopentanoic acid + L-Amino acid <=> Homomethionine + 2-Oxo acid (R08622, EC 2.6.1.-). Catalysed by branched-chain amino acid aminotransferase: Marpi_0263.
- D-Glycerate <=> 2-Phospho-D-glycerate. D-Glycerate + ATP <=> 2-Phospho-D-glycerate + ADP (R08572, EC 2.7.1.165). Catalysed by glycerate 2-kinase: Marpi_0673.
- 2-Phospho-D-glycerate <=> Phosphoenolpyruvate. 2-Phospho-D-glycerate <=> Phosphoenolpyruvate + H2O (R00658, EC 4.2.1.11). Catalysed by enolase 1/2/3: Marpi_1850.
- 2-Phospho-D-glycerate <=> 3-Phospho-D-glycerate (R01518, EC 5.4.2.12). Catalysed by 2,3-bisphosphoglycerate-independent phosphoglycerate mutase: Marpi_2115.
- Ammonia <=> Carbamoyl phosphate. ATP + Ammonia + HCO3- <=> ADP + Carbamoyl phosphate + H2O (R00150, EC 2.7.2.2). Catalysed by carbamate kinase: Marpi_0678.
- Ammonia <=> L-Glutamine. L-Glutamine + H2O <=> L-Glutamate + Ammonia (R00256, EC 3.5.1.2). Catalysed by phosphoribosylformylglycinamidine synthase subunit PurQ / glutaminase: Marpi_0381.
- L-Proline <=> (S)-1-Pyrroline-5-carboxylate. L-Proline + NAD+ <=> (S)-1-Pyrroline-5-carboxylate + NADH + H+ (R01248, EC 1.5.1.2). Catalysed by pyrroline-5-carboxylate reductase: Marpi_1974.
- L-Proline <=> (S)-1-Pyrroline-5-carboxylate. L-Proline + NADP+ <=> (S)-1-Pyrroline-5-carboxylate + NADPH + H+ (R01251, EC 1.5.1.2). Catalysed by pyrroline-5-carboxylate reductase: Marpi_1974.
- ATP + Glycerol <=> ADP + sn-Glycerol 3-phosphate (R00847, EC 2.7.1.30). Catalysed by glycerol kinase: Marpi_0472.
- ADP <=> ATP. ATP + H2O <=> ADP + Orthophosphate (R00086, EC 3.6.1.15). Catalysed by nucleoside-triphosphatase: Marpi_1830.
- Phosphatidate <=> CDP-diacylglycerol. CTP + Phosphatidate <=> Diphosphate + CDP-diacylglycerol (R01799, EC 2.7.7.41). Catalysed by phosphatidate cytidylyltransferase: Marpi_0074.
- Phosphatidate <=> 1-Acyl-sn-glycerol 3-phosphate. Phosphatidate + CoA <=> 1-Acyl-sn-glycerol 3-phosphate + Acyl-CoA (R02241, EC 2.3.1.51). Catalysed by 1-acyl-sn-glycerol-3-phosphate acyltransferase: Marpi_1870.
- ADP <=> ATP. ATP + NDP <=> ADP + Nucleoside triphosphate (R00331, EC 2.7.4.6). Catalysed by nucleoside-diphosphate kinase: Marpi_0504.
- L-Glutamate 5-semialdehyde <=> L-Glutamyl 5-phosphate. L-Glutamate 5-semialdehyde + Orthophosphate + NADP+ <=> L-Glutamyl 5-phosphate + NADPH + H+ (R03313, EC 1.2.1.41). Catalysed by glutamate-5-semialdehyde dehydrogenase: Marpi_1973.
- L-Ornithine <=> Putrescine. L-Ornithine <=> Putrescine + CO2 (R00670, EC 4.1.1.17). Catalysed by ornithine decarboxylase: Marpi_0759.
- S-Adenosylmethioninamine + Putrescine <=> Spermidine. S-Adenosylmethioninamine + Putrescine <=> 5'-Methylthioadenosine + Spermidine (R01920, EC 2.5.1.16). Catalysed by spermidine synthase: Marpi_1439.
- sn-Glycerol 3-phosphate <=> Glycerone phosphate. sn-Glycerol 3-phosphate + NAD+ <=> Glycerone phosphate + NADH + H+ (R00842, EC 1.1.1.94). Catalysed by glycerol-3-phosphate dehydrogenase (NAD(P)+): Marpi_0846.
- sn-Glycerol 3-phosphate <=> Glycerone phosphate. sn-Glycerol 3-phosphate + NADP+ <=> Glycerone phosphate + NADPH + H+ (R00844, EC 1.1.1.94). Catalysed by glycerol-3-phosphate dehydrogenase (NAD(P)+): Marpi_0846.
- sn-Glycerol 3-phosphate <=> Glycerone phosphate. sn-Glycerol 3-phosphate + FAD <=> Glycerone phosphate + FADH2 (R00848, EC 1.1.5.3). Catalysed by glycerol-3-phosphate dehydrogenase: Marpi_0711, Marpi_1327.
- sn-Glycerol 3-phosphate <=> 1-Acyl-sn-glycerol 3-phosphate. Acyl phosphate + sn-Glycerol 3-phosphate <=> 1-Acyl-sn-glycerol 3-phosphate + Orthophosphate (R12241, EC 2.3.1.275). Catalysed by acyl phosphate:glycerol-3-phosphate acyltransferase: Marpi_0663.
- D-Ribulose 5-phosphate <=> D-Xylulose 5-phosphate (R01529, EC 5.1.3.1). Catalysed by ribulose-phosphate 3-epimerase: Marpi_0798.
- D-Fructose 6-phosphate <=> D-Fructose 1,6-bisphosphate. ATP + D-Fructose 6-phosphate <=> ADP + D-Fructose 1,6-bisphosphate (R00756, EC 2.7.1.11). Catalysed by 6-phosphofructokinase 1: Marpi_0145; 6-phosphofructokinase 2: Marpi_0368; ATP-dependent phosphofructokinase / diphosphate-dependent phosphofructokinase: Marpi_0646, Marpi_1585, Marpi_1781.
- D-Fructose 1,6-bisphosphate <=> Glycerone phosphate + D-Glyceraldehyde 3-phosphate (R01068, EC 4.1.2.13). Catalysed by fructose-bisphosphate aldolase, class II: Marpi_1429.
- D-Glyceraldehyde 3-phosphate <=> 3-Phospho-D-glyceroyl phosphate. D-Glyceraldehyde 3-phosphate + Orthophosphate + NAD+ <=> 3-Phospho-D-glyceroyl phosphate + NADH + H+ (R01061, EC 1.2.1.12). Catalysed by glyceraldehyde 3-phosphate dehydrogenase (phosphorylating): Marpi_0111.
- D-Glyceraldehyde 3-phosphate + D-Fructose 6-phosphate <=> D-Erythrose 4-phosphate + D-Xylulose 5-phosphate. D-Fructose 6-phosphate + D-Glyceraldehyde 3-phosphate <=> D-Erythrose 4-phosphate + D-Xylulose 5-phosphate (R01067, EC 2.2.1.1). Catalysed by transketolase: Marpi_0804.
- D-Glyceraldehyde 3-phosphate + Sedoheptulose 7-phosphate <=> D-Xylulose 5-phosphate + D-Ribose 5-phosphate. Sedoheptulose 7-phosphate + D-Glyceraldehyde 3-phosphate <=> D-Ribose 5-phosphate + D-Xylulose 5-phosphate (R01641, EC 2.2.1.1). Catalysed by transketolase: Marpi_0804.
- D-Ribose 5-phosphate <=> 5-Phospho-alpha-D-ribose 1-diphosphate. ATP + D-Ribose 5-phosphate <=> AMP + 5-Phospho-alpha-D-ribose 1-diphosphate (R01049, EC 2.7.6.1). Catalysed by ribose-phosphate pyrophosphokinase: Marpi_1775.
- D-Ribose 5-phosphate <=> D-Ribulose 5-phosphate (R01056, EC 5.3.1.6). Catalysed by ribose 5-phosphate isomerase B: Marpi_1945.
- D-Glyceraldehyde 3-phosphate + Sedoheptulose 7-phosphate <=> D-Erythrose 4-phosphate + D-Fructose 6-phosphate. Sedoheptulose 7-phosphate + D-Glyceraldehyde 3-phosphate <=> D-Erythrose 4-phosphate + D-Fructose 6-phosphate (R08575, EC 2.2.1.2). Catalysed by transaldolase: Marpi_1801.
- D-Fructose 6-phosphate <=> D-Fructose 1,6-bisphosphate. D-Fructose 1,6-bisphosphate + H2O <=> D-Fructose 6-phosphate + Orthophosphate (R00762, EC 3.1.3.11). Catalysed by fructose-1,6-bisphosphatase II: Marpi_1216.
- D-Fructose 6-phosphate <=> D-Fructose 1,6-bisphosphate. Diphosphate + D-Fructose 6-phosphate <=> Orthophosphate + D-Fructose 1,6-bisphosphate (R00764, EC 2.7.1.90). Catalysed by ATP-dependent phosphofructokinase / diphosphate-dependent phosphofructokinase: Marpi_0646, Marpi_1585, Marpi_1781.
- D-Mannose 1-phosphate <=> NDP-D-mannose (R11429). Catalysed by NDP-mannose synthase: Marpi_1255.
- L-2-Aminoadipate <=> 2-Oxoadipate. L-2-Aminoadipate + 2-Oxoglutarate <=> 2-Oxoadipate + L-Glutamate (R01939, EC 2.6.1.39). Catalysed by 2-aminoadipate transaminase: Marpi_0150.
- 2-Oxoadipate <=> Glutaryl-CoA. 2-Oxoadipate + CoA + NAD+ <=> Glutaryl-CoA + CO2 + NADH + H+ (R01933, EC 1.2.1.-). Catalysed by dihydrolipoyl dehydrogenase: Marpi_0024.
- Indole <=> L-Tryptophan. L-Serine + Indole <=> L-Tryptophan + H2O (R00674, EC 4.2.1.20). Catalysed by tryptophan synthase beta chain: Marpi_0289.
- S-Adenosyl-L-methionine <=> S-Adenosylmethioninamine. S-Adenosyl-L-methionine + H+ <=> S-Adenosylmethioninamine + CO2 (R00178, EC 4.1.1.50). Catalysed by S-adenosylmethionine decarboxylase: Marpi_1438.
- 2,3,4,5-Tetrahydrodipicolinate <=> N-Acetyl-L-2-amino-6-oxopimelate. 2,3,4,5-Tetrahydrodipicolinate + Acetyl-CoA + H2O <=> N-Acetyl-L-2-amino-6-oxopimelate + CoA (R04364, EC 2.3.1.89). Catalysed by tetrahydrodipicolinate N-acetyltransferase: Marpi_0581.
- L-Arginine <=> L-Citrulline. L-Arginine + H2O <=> L-Citrulline + Ammonia (R00552, EC 3.5.3.6). Catalysed by arginine deiminase: Marpi_1675.
- Isocitrate <=> Oxalosuccinate. Isocitrate + NADP+ <=> Oxalosuccinate + NADPH + H+ (R01899, EC 1.1.1.42). Catalysed by isocitrate dehydrogenase: Marpi_1971.
- Oxalosuccinate <=> 2-Oxoglutarate. Oxalosuccinate <=> 2-Oxoglutarate + CO2 (R00268, EC 1.1.1.42). Catalysed by isocitrate dehydrogenase: Marpi_1971.
- D-Glucose 1-phosphate <=> alpha-D-Glucose 6-phosphate (R00959, EC 5.4.2.2). Catalysed by phosphoglucomutase: Marpi_0079, Marpi_0576.
- alpha-D-Glucose 6-phosphate <=> beta-D-Glucose 6-phosphate (R02739, EC 5.3.1.9). Catalysed by glucose-6-phosphate isomerase: Marpi_0059.
- D-Glucono-1,5-lactone 6-phosphate <=> 6-Phospho-D-gluconate. D-Glucono-1,5-lactone 6-phosphate + H2O <=> 6-Phospho-D-gluconate (R02035, EC 3.1.1.31). Catalysed by 6-phosphogluconolactonase: Marpi_1571.
- alpha-D-Glucose 6-phosphate <=> beta-D-Fructose 6-phosphate (R02740, EC 5.3.1.9). Catalysed by glucose-6-phosphate isomerase: Marpi_0059.
- alpha-D-Glucose 6-phosphate <=> D-Fructose 6-phosphate (R13199, EC 5.3.1.9). Catalysed by glucose-6-phosphate isomerase: Marpi_0059.
- D-Glucose 1-phosphate <=> D-Glucose 6-phosphate (R08639, EC 5.4.2.2). Catalysed by phosphoglucomutase: Marpi_0079, Marpi_0576.
- D-Glucose 6-phosphate <=> D-Glucose. ATP + D-Glucose <=> ADP + D-Glucose 6-phosphate (R00299, EC 2.7.1.2). Catalysed by glucokinase: Marpi_1273.
- D-Glucose 6-phosphate <=> D-Fructose 6-phosphate (R00771, EC 5.3.1.9). Catalysed by glucose-6-phosphate isomerase: Marpi_0059.
- 1D-myo-Inositol 3-phosphate <=> myo-Inositol. 1D-myo-Inositol 3-phosphate + H2O <=> myo-Inositol + Orthophosphate (R01187, EC 3.1.3.25). Catalysed by myo-inositol-1(or 4)-monophosphatase: Marpi_1881.
- Starch <=> D-Glucose 1-phosphate. Starch + Orthophosphate <=> Amylose + D-Glucose 1-phosphate (R02111, EC 2.4.1.1). Catalysed by glycogen phosphorylase: Marpi_0130; pullulanase: Marpi_2004.
- Starch <=> Maltose + Dextrin. Starch <=> Dextrin + Maltose (R02112, EC 3.2.1.1, 3.2.1.133). Catalysed by alpha-amylase: Marpi_0543, Marpi_0671; cyclomaltodextrinase / maltogenic alpha-amylase / neopullulanase: Marpi_0744.
- Maltodextrin <=> Maltose. Maltodextrin + H2O <=> Maltose (R11262, EC 3.2.1.1, 3.2.1.133). Catalysed by alpha-amylase: Marpi_0543, Marpi_0671; cyclomaltodextrinase / maltogenic alpha-amylase / neopullulanase: Marpi_0744.
- Succinate <=> Succinyl-CoA. ATP + Succinate + CoA <=> ADP + Orthophosphate + Succinyl-CoA (R00405, EC 6.2.1.5). Catalysed by succinyl-CoA synthetase alpha subunit: Marpi_1070; succinyl-CoA synthetase beta subunit: Marpi_1069.
- L-Threonine <=> Glycine. L-Threonine <=> Glycine + Acetaldehyde (R00751, EC 4.1.2.48). Catalysed by threonine aldolase: Marpi_0029.
- Aminofructose 6-phosphate <=> Iminoerythrose 4-phosphate. Aminofructose 6-phosphate + D-Ribose 5-phosphate <=> Iminoerythrose 4-phosphate + Sedoheptulose 7-phosphate (R06590, EC 2.2.1.1). Catalysed by transketolase: Marpi_0804.
- AMP <=> ADP. ATP + AMP <=> 2 ADP (R00127, EC 2.7.4.3). Catalysed by adenylate kinase: Marpi_0859.
- IMP <=> 1-(5'-Phosphoribosyl)-5-formamido-4-imidazolecarboxamide. IMP + H2O <=> 1-(5'-Phosphoribosyl)-5-formamido-4-imidazolecarboxamide (R01127, EC 3.5.4.10). Catalysed by phosphoribosylaminoimidazolecarboxamide formyltransferase / IMP cyclohydrolase: Marpi_0386.
- IMP <=> Xanthosine 5'-phosphate. IMP + NAD+ + H2O <=> Xanthosine 5'-phosphate + NADH + H+ (R01130, EC 1.1.1.205). Catalysed by IMP dehydrogenase: Marpi_0535.
- Xanthosine 5'-phosphate <=> Xanthine. Xanthosine 5'-phosphate + Diphosphate <=> Xanthine + 5-Phospho-alpha-D-ribose 1-diphosphate (R02142, EC 2.4.2.8). Catalysed by hypoxanthine phosphoribosyltransferase: Marpi_1080.
- Xanthosine 5'-phosphate <=> Xanthosine. Xanthosine 5'-phosphate + H2O <=> Xanthosine + Orthophosphate (R02719, EC 3.1.3.5). Catalysed by 5'/3'-nucleotidase: Marpi_0700; 5'-nucleotidase / UDP-sugar diphosphatase: Marpi_1306.
- Xanthosine <=> Xanthine. Xanthosine + Orthophosphate <=> Xanthine + alpha-D-Ribose 1-phosphate (R02297, EC 2.4.2.1). Catalysed by purine-nucleoside phosphorylase: Marpi_0174, Marpi_1081.
- L-Asparagine <=> L-Aspartate. L-Asparagine + H2O <=> L-Aspartate + Ammonia (R00485, EC 3.5.1.1). Catalysed by L-asparaginase: Marpi_0761.
- L-Asparagine <=> L-Aspartate. ATP + L-Aspartate + L-Glutamine + H2O <=> AMP + Diphosphate + L-Asparagine + L-Glutamate (R00578, EC 6.3.5.4). Catalysed by asparagine synthase (glutamine-hydrolysing): Marpi_1251, Marpi_1259.
- 5-Phosphoribosylamine <=> 5-Phospho-alpha-D-ribose 1-diphosphate. 5-Phosphoribosylamine + Diphosphate + L-Glutamate <=> L-Glutamine + 5-Phospho-alpha-D-ribose 1-diphosphate + H2O (R01072, EC 2.4.2.14). Catalysed by amidophosphoribosyltransferase: Marpi_0383.
- L-Leucine <=> 4-Methyl-2-oxopentanoate. L-Leucine + 2-Oxoglutarate <=> 4-Methyl-2-oxopentanoate + L-Glutamate (R01090, EC 2.6.1.42). Catalysed by branched-chain amino acid aminotransferase: Marpi_0263.
- beta-D-Glucose <=> beta-D-Glucose 6-phosphate. ATP + beta-D-Glucose <=> ADP + beta-D-Glucose 6-phosphate (R01600, EC 2.7.1.2). Catalysed by glucokinase: Marpi_1273.
- Apo-[acyl-carrier protein] <=> Acyl-carrier protein. CoA + Apo-[acyl-carrier protein] <=> Adenosine 3',5'-bisphosphate + Acyl-carrier protein (R01625, EC 2.7.8.7). Catalysed by holo-[acyl-carrier protein] synthase: Marpi_0233.
- alpha-D-Glucose <=> alpha-D-Glucose 6-phosphate. ATP + alpha-D-Glucose <=> ADP + alpha-D-Glucose 6-phosphate (R01786, EC 2.7.1.2). Catalysed by glucokinase: Marpi_1273.
- (S)-3-Hydroxybutanoyl-CoA <=> Acetoacetyl-CoA. (S)-3-Hydroxybutanoyl-CoA + NAD+ <=> Acetoacetyl-CoA + NADH + H+ (R01975, EC 1.1.1.35). Catalysed by 3-hydroxyacyl-CoA dehydrogenase: Marpi_0526.
- N-Acetylornithine <=> N-Acetyl-L-glutamate 5-semialdehyde. N-Acetylornithine + 2-Oxoglutarate <=> N-Acetyl-L-glutamate 5-semialdehyde + L-Glutamate (R02283, EC 2.6.1.11). Catalysed by acetylornithine/N-succinyldiaminopimelate aminotransferase: Marpi_0579.
- Prunasin <=> Mandelonitrile. Prunasin + H2O <=> Mandelonitrile + D-Glucose (R02558, EC 3.2.1.21). Catalysed by beta-glucosidase: Marpi_0450.
- N6-Acetyl-LL-2,6-diaminoheptanedioate <=> LL-2,6-Diaminoheptanedioate. N6-Acetyl-LL-2,6-diaminoheptanedioate + H2O <=> Acetate + LL-2,6-Diaminoheptanedioate (R02733, EC 3.5.1.47). Catalysed by N-acetyldiaminopimelate deacetylase: Marpi_0578.
- Prunasin <=> Amygdalin. Prunasin + D-Glucose <=> Amygdalin + H2O (R02985, EC 3.2.1.21). Catalysed by beta-glucosidase: Marpi_0450.
- 5-Phosphoribosylamine <=> 5'-Phosphoribosylglycinamide. ATP + 5-Phosphoribosylamine + Glycine <=> ADP + Orthophosphate + 5'-Phosphoribosylglycinamide (R04144, EC 6.3.4.13). Catalysed by phosphoribosylamine---glycine ligase: Marpi_0387.
- 5'-Phosphoribosylglycinamide <=> 5'-Phosphoribosyl-N-formylglycinamide. 10-Formyltetrahydrofolate + 5'-Phosphoribosylglycinamide <=> Tetrahydrofolate + 5'-Phosphoribosyl-N-formylglycinamide (R04325, EC 2.1.2.2). Catalysed by phosphoribosylglycinamide formyltransferase 1: Marpi_0385.
- 5'-Phosphoribosyl-N-formylglycinamide <=> 2-(Formamido)-N1-(5'-phosphoribosyl)acetamidine. ATP + 5'-Phosphoribosyl-N-formylglycinamide + L-Glutamine + H2O <=> ADP + Orthophosphate + 2-(Formamido)-N1-(5'-phosphoribosyl)acetamidine + L-Glutamate (R04463, EC 6.3.5.3). Catalysed by phosphoribosylformylglycinamidine synthase subunit PurS: Marpi_0380; phosphoribosylformylglycinamidine synthase subunit PurQ / glutaminase: Marpi_0381; phosphoribosylformylglycinamidine synthase subunit PurL: Marpi_0382.
- 2-(Formamido)-N1-(5'-phosphoribosyl)acetamidine <=> Aminoimidazole ribotide. ATP + 2-(Formamido)-N1-(5'-phosphoribosyl)acetamidine <=> ADP + Orthophosphate + Aminoimidazole ribotide (R04208, EC 6.3.3.1). Catalysed by phosphoribosylformylglycinamidine cyclo-ligase: Marpi_0384.
- 5-Carboxyamino-1-(5-phospho-D-ribosyl)imidazole <=> 1-(5-Phospho-D-ribosyl)-5-amino-4-imidazolecarboxylate (R07405, EC 5.4.99.18). Catalysed by 5-(carboxyamino)imidazole ribonucleotide mutase: Marpi_0378.
- 1-(5-Phospho-D-ribosyl)-5-amino-4-imidazolecarboxylate <=> 1-(5'-Phosphoribosyl)-5-amino-4-(N-succinocarboxamide)-imidazole. ATP + 1-(5-Phospho-D-ribosyl)-5-amino-4-imidazolecarboxylate + L-Aspartate <=> ADP + Orthophosphate + 1-(5'-Phosphoribosyl)-5-amino-4-(N-succinocarboxamide)-imidazole (R04591, EC 6.3.2.6). Catalysed by phosphoribosylaminoimidazole-succinocarboxamide synthase: Marpi_0379.
- 1-(5'-Phosphoribosyl)-5-amino-4-(N-succinocarboxamide)-imidazole <=> 1-(5'-Phosphoribosyl)-5-amino-4-imidazolecarboxamide. 1-(5'-Phosphoribosyl)-5-amino-4-(N-succinocarboxamide)-imidazole <=> Fumarate + 1-(5'-Phosphoribosyl)-5-amino-4-imidazolecarboxamide (R04559, EC 4.3.2.2). Catalysed by adenylosuccinate lyase: Marpi_1597.
- 1-(5'-Phosphoribosyl)-5-amino-4-imidazolecarboxamide <=> 1-(5'-Phosphoribosyl)-5-formamido-4-imidazolecarboxamide. 10-Formyltetrahydrofolate + 1-(5'-Phosphoribosyl)-5-amino-4-imidazolecarboxamide <=> Tetrahydrofolate + 1-(5'-Phosphoribosyl)-5-formamido-4-imidazolecarboxamide (R04560, EC 2.1.2.3). Catalysed by phosphoribosylaminoimidazolecarboxamide formyltransferase / IMP cyclohydrolase: Marpi_0386.
- (2S,3S)-3-Hydroxy-2-methylbutanoyl-CoA <=> 2-Methylacetoacetyl-CoA. (2S,3S)-3-Hydroxy-2-methylbutanoyl-CoA + NAD+ <=> 2-Methylacetoacetyl-CoA + NADH + H+ (R04203, EC 1.1.1.35). Catalysed by 3-hydroxyacyl-CoA dehydrogenase: Marpi_0526.
- Sucrose <=> D-Fructose. Sucrose + H2O <=> D-Fructose + D-Glucose (R00801, EC 3.2.1.20). Catalysed by alpha-glucosidase: Marpi_1155, Marpi_1784.
- Enzyme N6-(dihydrolipoyl)lysine + NAD+ <=> Enzyme N6-(lipoyl)lysine + NADH + H+ (R07618, EC 1.8.1.4). Catalysed by dihydrolipoyl dehydrogenase: Marpi_0024.

Other genes on the map:
- Marpi_0845: pyruvate, phosphate dikinase [K01006; EC 2.7.9.1]
- Marpi_1641: fatty acid/phospholipid synthesis protein PlsX [K03621; EC 2.3.1.274]
